irreversible_cochliobolus_maize_leaf_community (niazchebuet/mazie_CH): Glycolysis / Gluconeogenesis (part 3 of 5)
Organism: an organism or community that the file does not name
112 reactions and 154 genes.
The model file names no subsystems; reactions are grouped by the subsystem or pathway that their identifiers have in BiGG, VMH, KEGG or MetaCyc, so a group may be only a fragment of its pathway.

72. ATP 3-phospho-D-glycerate 1-phosphotransferase (rev) (R01512[c]_REV)
   ADP + 3-Phospho-D-Glyceroyl Phosphate -> ATP + 3-Phospho-D-Glycerate  (cytosol)
   Genes: AC234201.1_FGP003 or GRMZM2G091490 or AC234201.1_FGP003 or GRMZM2G458728 or AC234201.1_FGP003 or GRMZM2G085547 or AC234201.1_FGP003 or GRMZM2G366919 or AC234201.1_FGP003 or GRMZM2G127591 or AC234201.1_FGP003 or GRMZM2G014934 or AC234201.1_FGP003 or gln6 or AC234201.1_FGP003 or GRMZM5G850455 or AC234201.1_FGP003 or GRMZM2G004222 or AC234201.1_FGP003 or GRMZM2G083016 or AC234201.1_FGP003 or GRMZM5G811022 or AC234201.1_FGP003 or GRMZM2G051806 or AC234201.1_FGP003 or GRMZM2G089136 or AC234201.1_FGP003 or GRMZM2G382914 or AC234201.1_FGP003 or GRMZM2G047028 or AC234201.1_FGP003 or GRMZM5G807350 or AC234201.1_FGP003 or GRMZM2G013783 or AC234201.1_FGP003 or GRMZM2G003724 or AC234201.1_FGP003 or GRMZM2G054361 or GRMZM2G091490 or GRMZM2G458728 or GRMZM2G091490 or GRMZM2G085547 or GRMZM2G091490 or GRMZM2G366919 or GRMZM2G091490 or GRMZM2G127591 or GRMZM2G091490 or GRMZM2G014934 or GRMZM2G091490 or gln6 or GRMZM2G091490 or GRMZM5G850455 or GRMZM2G091490 or GRMZM2G004222 or GRMZM2G091490 or GRMZM2G083016 or GRMZM2G091490 or GRMZM5G811022 or GRMZM2G091490 or GRMZM2G051806 or GRMZM2G091490 or GRMZM2G089136 or GRMZM2G091490 or GRMZM2G382914 or GRMZM2G091490 or GRMZM2G047028 or GRMZM2G091490 or GRMZM5G807350 or GRMZM2G091490 or GRMZM2G013783 or GRMZM2G091490 or GRMZM2G003724 or GRMZM2G091490 or GRMZM2G054361 or GRMZM2G458728 or GRMZM2G085547 or GRMZM2G458728 or GRMZM2G366919 or GRMZM2G458728 or GRMZM2G127591 or GRMZM2G458728 or GRMZM2G014934 or GRMZM2G458728 or gln6 or GRMZM2G458728 or GRMZM5G850455 or GRMZM2G458728 or GRMZM2G004222 or GRMZM2G458728 or GRMZM2G083016 or GRMZM2G458728 or GRMZM5G811022 or GRMZM2G458728 or GRMZM2G051806 or GRMZM2G458728 or GRMZM2G089136 or GRMZM2G458728 or GRMZM2G382914 or GRMZM2G458728 or GRMZM2G047028 or GRMZM2G458728 or GRMZM5G807350 or GRMZM2G458728 or GRMZM2G013783 or GRMZM2G458728 or GRMZM2G003724 or GRMZM2G458728 or GRMZM2G054361 or GRMZM2G085547 or GRMZM2G366919 or GRMZM2G085547 or GRMZM2G127591 or GRMZM2G085547 or GRMZM2G014934 or GRMZM2G085547 or gln6 or GRMZM2G085547 or GRMZM5G850455 or GRMZM2G085547 or GRMZM2G004222 or GRMZM2G085547 or GRMZM2G083016 or GRMZM2G085547 or GRMZM5G811022 or GRMZM2G085547 or GRMZM2G051806 or GRMZM2G085547 or GRMZM2G089136 or GRMZM2G085547 or GRMZM2G382914 or GRMZM2G085547 or GRMZM2G047028 or GRMZM2G085547 or GRMZM5G807350 or GRMZM2G085547 or GRMZM2G013783 or GRMZM2G085547 or GRMZM2G003724 or GRMZM2G085547 or GRMZM2G054361 or GRMZM2G366919 or GRMZM2G127591 or GRMZM2G366919 or GRMZM2G014934 or GRMZM2G366919 or gln6 or GRMZM2G366919 or GRMZM5G850455 or GRMZM2G366919 or GRMZM2G004222 or GRMZM2G366919 or GRMZM2G083016 or GRMZM2G366919 or GRMZM5G811022 or GRMZM2G366919 or GRMZM2G051806 or GRMZM2G366919 or GRMZM2G089136 or GRMZM2G366919 or GRMZM2G382914 or GRMZM2G366919 or GRMZM2G047028 or GRMZM2G366919 or GRMZM5G807350 or GRMZM2G366919 or GRMZM2G013783 or GRMZM2G366919 or GRMZM2G003724 or GRMZM2G366919 or GRMZM2G054361 or GRMZM2G127591 or GRMZM2G014934 or GRMZM2G127591 or gln6 or GRMZM2G127591 or GRMZM5G850455 or GRMZM2G127591 or GRMZM2G004222 or GRMZM2G127591 or GRMZM2G083016 or GRMZM2G127591 or GRMZM5G811022 or GRMZM2G127591 or GRMZM2G051806 or GRMZM2G127591 or GRMZM2G089136 or GRMZM2G127591 or GRMZM2G382914 or GRMZM2G127591 or GRMZM2G047028 or GRMZM2G127591 or GRMZM5G807350 or GRMZM2G127591 or GRMZM2G013783 or GRMZM2G127591 or GRMZM2G003724 or GRMZM2G127591 or GRMZM2G054361 or GRMZM2G014934 or gln6 or GRMZM2G014934 or GRMZM5G850455 or GRMZM2G014934 or GRMZM2G004222 or GRMZM2G014934 or GRMZM2G083016 or GRMZM2G014934 or GRMZM5G811022 or GRMZM2G014934 or GRMZM2G051806 or GRMZM2G014934 or GRMZM2G089136 or GRMZM2G014934 or GRMZM2G382914 or GRMZM2G014934 or GRMZM2G047028 or GRMZM2G014934 or GRMZM5G807350 or GRMZM2G014934 or GRMZM2G013783 or GRMZM2G014934 or GRMZM2G003724 or GRMZM2G014934 or GRMZM2G054361 or gln6 or GRMZM5G850455 or gln6 or GRMZM2G004222 or gln6 or GRMZM2G083016 or gln6 or GRMZM5G811022 or gln6 or GRMZM2G051806 or gln6 or GRMZM2G089136 or gln6 or GRMZM2G382914 or gln6 or GRMZM2G047028 or gln6 or GRMZM5G807350 or gln6 or GRMZM2G013783 or gln6 or GRMZM2G003724 or gln6 or GRMZM2G054361 or GRMZM5G850455 or GRMZM2G004222 or GRMZM5G850455 or GRMZM2G083016 or GRMZM5G850455 or GRMZM5G811022 or GRMZM5G850455 or GRMZM2G051806 or GRMZM5G850455 or GRMZM2G089136 or GRMZM5G850455 or GRMZM2G382914 or GRMZM5G850455 or GRMZM2G047028 or GRMZM5G850455 or GRMZM5G807350 or GRMZM5G850455 or GRMZM2G013783 or GRMZM5G850455 or GRMZM2G003724 or GRMZM5G850455 or GRMZM2G054361 or GRMZM2G004222 or GRMZM2G083016 or GRMZM2G004222 or GRMZM5G811022 or GRMZM2G004222 or GRMZM2G051806 or GRMZM2G004222 or GRMZM2G089136 or GRMZM2G004222 or GRMZM2G382914 or GRMZM2G004222 or GRMZM2G047028 or GRMZM2G004222 or GRMZM5G807350 or GRMZM2G004222 or GRMZM2G013783 or GRMZM2G004222 or GRMZM2G003724 or GRMZM2G004222 or GRMZM2G054361 or GRMZM2G083016 or GRMZM5G811022 or GRMZM2G083016 or GRMZM2G051806 or GRMZM2G083016 or GRMZM2G089136 or GRMZM2G083016 or GRMZM2G382914 or GRMZM2G083016 or GRMZM2G047028 or GRMZM2G083016 or GRMZM5G807350 or GRMZM2G083016 or GRMZM2G013783 or GRMZM2G083016 or GRMZM2G003724 or GRMZM2G083016 or GRMZM2G054361 or GRMZM5G811022 or GRMZM2G051806 or GRMZM5G811022 or GRMZM2G089136 or GRMZM5G811022 or GRMZM2G382914 or GRMZM5G811022 or GRMZM2G047028 or GRMZM5G811022 or GRMZM5G807350 or GRMZM5G811022 or GRMZM2G013783 or GRMZM5G811022 or GRMZM2G003724 or GRMZM5G811022 or GRMZM2G054361 or GRMZM2G051806 or GRMZM2G089136 or GRMZM2G051806 or GRMZM2G382914 or GRMZM2G051806 or GRMZM2G047028 or GRMZM2G051806 or GRMZM5G807350 or GRMZM2G051806 or GRMZM2G013783 or GRMZM2G051806 or GRMZM2G003724 or GRMZM2G051806 or GRMZM2G054361 or GRMZM2G089136 or GRMZM2G382914 or GRMZM2G089136 or GRMZM2G047028 or GRMZM2G089136 or GRMZM5G807350 or GRMZM2G089136 or GRMZM2G013783 or GRMZM2G089136 or GRMZM2G003724 or GRMZM2G089136 or GRMZM2G054361 or GRMZM2G382914 or GRMZM2G047028 or GRMZM2G382914 or GRMZM5G807350 or GRMZM2G382914 or GRMZM2G013783 or GRMZM2G382914 or GRMZM2G003724 or GRMZM2G382914 or GRMZM2G054361 or GRMZM2G047028 or GRMZM5G807350 or GRMZM2G047028 or GRMZM2G013783 or GRMZM2G047028 or GRMZM2G003724 or GRMZM2G047028 or GRMZM2G054361 or GRMZM5G807350 or GRMZM2G013783 or GRMZM5G807350 or GRMZM2G003724 or GRMZM5G807350 or GRMZM2G054361 or GRMZM2G013783 or GRMZM2G003724 or GRMZM2G013783 or GRMZM2G054361 or GRMZM2G003724 or GRMZM2G054361 or GRMZM2G083016

73. 2-Phospho-D-glycerate 2,3-phosphomutase (rev) (R01518[c]_REV)
   3-Phospho-D-Glycerate -> 2-Pg  (cytosol)
   Genes: GRMZM2G141634 or GRMZM2G367638 or GRMZM2G146778 or GRMZM2G367638 or GRMZM2G053420 or GRMZM2G367638 or GRMZM2G334628 or GRMZM2G367638 or pmg1 or GRMZM2G367638 or GRMZM2G021605 or GRMZM2G367638 or GRMZM2G004593 or GRMZM2G367638 or GRMZM2G003385 or GRMZM2G367638 or GRMZM2G050077 or GRMZM2G367638 or GRMZM2G062320 or GRMZM2G146778 or GRMZM2G053420 or GRMZM2G146778 or GRMZM2G334628 or GRMZM2G146778 or pmg1 or GRMZM2G146778 or GRMZM2G021605 or GRMZM2G146778 or GRMZM2G004593 or GRMZM2G146778 or GRMZM2G003385 or GRMZM2G146778 or GRMZM2G050077 or GRMZM2G146778 or GRMZM2G062320 or GRMZM2G053420 or GRMZM2G334628 or GRMZM2G053420 or pmg1 or GRMZM2G053420 or GRMZM2G021605 or GRMZM2G053420 or GRMZM2G004593 or GRMZM2G053420 or GRMZM2G003385 or GRMZM2G053420 or GRMZM2G050077 or GRMZM2G053420 or GRMZM2G062320 or GRMZM2G334628 or pmg1 or GRMZM2G334628 or GRMZM2G021605 or GRMZM2G334628 or GRMZM2G004593 or GRMZM2G334628 or GRMZM2G003385 or GRMZM2G334628 or GRMZM2G050077 or GRMZM2G334628 or GRMZM2G062320 or pmg1 or GRMZM2G021605 or pmg1 or GRMZM2G004593 or pmg1 or GRMZM2G003385 or pmg1 or GRMZM2G050077 or pmg1 or GRMZM2G062320 or GRMZM2G021605 or GRMZM2G004593 or GRMZM2G021605 or GRMZM2G003385 or GRMZM2G021605 or GRMZM2G050077 or GRMZM2G021605 or GRMZM2G062320 or GRMZM2G004593 or GRMZM2G003385 or GRMZM2G004593 or GRMZM2G050077 or GRMZM2G004593 or GRMZM2G062320 or GRMZM2G003385 or GRMZM2G050077 or GRMZM2G003385 or GRMZM2G062320 or GRMZM2G050077 or GRMZM2G062320

74. 2-phospho-D-glycerate hydro-lyase (phosphoenolpyruvate-forming) (fwd) (R00658[c]_FWD)
   2-Pg -> H2O + Phospho-Enol-Pyruvate  (cytosol)
   Genes: GRMZM2G048371

75. 2-phospho-D-glycerate hydro-lyase (phosphoenolpyruvate-forming) (rev) (R00658[c]_REV)
   H2O + Phospho-Enol-Pyruvate -> 2-Pg  (cytosol)
   Genes: GRMZM2G048371

76. 2-Phospho-D-glycerate 2,3-phosphomutase (fwd) (R01518[c]_FWD)
   2-Pg -> 3-Phospho-D-Glycerate  (cytosol)
   Genes: GRMZM2G141634 or GRMZM2G367638 or GRMZM2G146778 or GRMZM2G367638 or GRMZM2G053420 or GRMZM2G367638 or GRMZM2G334628 or GRMZM2G367638 or pmg1 or GRMZM2G367638 or GRMZM2G021605 or GRMZM2G367638 or GRMZM2G004593 or GRMZM2G367638 or GRMZM2G003385 or GRMZM2G367638 or GRMZM2G050077 or GRMZM2G367638 or GRMZM2G062320 or GRMZM2G146778 or GRMZM2G053420 or GRMZM2G146778 or GRMZM2G334628 or GRMZM2G146778 or pmg1 or GRMZM2G146778 or GRMZM2G021605 or GRMZM2G146778 or GRMZM2G004593 or GRMZM2G146778 or GRMZM2G003385 or GRMZM2G146778 or GRMZM2G050077 or GRMZM2G146778 or GRMZM2G062320 or GRMZM2G053420 or GRMZM2G334628 or GRMZM2G053420 or pmg1 or GRMZM2G053420 or GRMZM2G021605 or GRMZM2G053420 or GRMZM2G004593 or GRMZM2G053420 or GRMZM2G003385 or GRMZM2G053420 or GRMZM2G050077 or GRMZM2G053420 or GRMZM2G062320 or GRMZM2G334628 or pmg1 or GRMZM2G334628 or GRMZM2G021605 or GRMZM2G334628 or GRMZM2G004593 or GRMZM2G334628 or GRMZM2G003385 or GRMZM2G334628 or GRMZM2G050077 or GRMZM2G334628 or GRMZM2G062320 or pmg1 or GRMZM2G021605 or pmg1 or GRMZM2G004593 or pmg1 or GRMZM2G003385 or pmg1 or GRMZM2G050077 or pmg1 or GRMZM2G062320 or GRMZM2G021605 or GRMZM2G004593 or GRMZM2G021605 or GRMZM2G003385 or GRMZM2G021605 or GRMZM2G050077 or GRMZM2G021605 or GRMZM2G062320 or GRMZM2G004593 or GRMZM2G003385 or GRMZM2G004593 or GRMZM2G050077 or GRMZM2G004593 or GRMZM2G062320 or GRMZM2G003385 or GRMZM2G050077 or GRMZM2G003385 or GRMZM2G062320 or GRMZM2G050077 or GRMZM2G062320

77. 3-phospho-D-glycerate 1,2-phosphomutase (fwd) (R01662[c]_FWD)
   3-Phospho-D-Glyceroyl Phosphate -> 2,3-Bisphospho-D-Glycerate  (cytosol)
   Genes: GRMZM2G021605 or GRMZM2G062320

78. 3-phospho-D-glycerate 1,2-phosphomutase (rev) (R01662[c]_REV)
   2,3-Bisphospho-D-Glycerate -> 3-Phospho-D-Glyceroyl Phosphate  (cytosol)
   Genes: GRMZM2G021605 or GRMZM2G062320

79. D-glyceraldehyde-3-phosphate NADP+ oxidoreductase (phosphorylating) (R01063[q])
   3-Phospho-D-Glyceroyl Phosphate + H+ + NADPH -> D-Glyceraldehyde 3-Phosphate + NADP + Orthophosphate  (q)
   Genes: GRMZM2G007263 or GRMZM2G039723 or GRMZM2G162845 or GRMZM2G039723 or GRMZM5G821433 or GRMZM2G039723 or gpa1 or GRMZM2G039723 or GRMZM5G845611 or GRMZM2G162845 or GRMZM5G821433 or GRMZM2G162845 or gpa1 or GRMZM2G162845 or GRMZM5G845611 or GRMZM5G821433 or gpa1 or GRMZM5G821433 or GRMZM5G845611 or gpa1 or GRMZM5G845611

80. ATP alpha-D-glucose 6-phosphotransferase (R01786_mod[p])
   ATP + Alpha-D-Glucose -> ADP + Alpha-Glc-6-P  (compartment p)
   Genes: GRMZM2G432801 or GRMZM2G171373

81. alpha-D-Glucose 6-phosphate ketol-isomerase (fwd) (R02739_mod[p]_FWD)
   Alpha-Glc-6-P -> Beta-D-Glucose 6-Phosphate  (compartment p)
   Genes: GRMZM2G003354 or GRMZM2G011662 or GRMZM2G003354 or GRMZM2G119578 or GRMZM2G003354 or GRMZM2G093945 or GRMZM2G003354 or GRMZM2G103287 or GRMZM2G003354 or GRMZM2G039588 or GRMZM2G011662 or GRMZM2G119578 or GRMZM2G011662 or GRMZM2G093945 or GRMZM2G011662 or GRMZM2G103287 or GRMZM2G011662 or GRMZM2G039588 or GRMZM2G119578 or GRMZM2G093945 or GRMZM2G119578 or GRMZM2G103287 or GRMZM2G119578 or GRMZM2G039588 or GRMZM2G093945 or GRMZM2G103287 or GRMZM2G093945 or GRMZM2G039588 or GRMZM2G103287 or GRMZM2G039588

82. alpha-D-Glucose 6-phosphate ketol-isomerase (rev) (R02739_mod[p]_REV)
   Beta-D-Glucose 6-Phosphate -> Alpha-Glc-6-P  (compartment p)
   Genes: GRMZM2G003354 or GRMZM2G011662 or GRMZM2G003354 or GRMZM2G119578 or GRMZM2G003354 or GRMZM2G093945 or GRMZM2G003354 or GRMZM2G103287 or GRMZM2G003354 or GRMZM2G039588 or GRMZM2G011662 or GRMZM2G119578 or GRMZM2G011662 or GRMZM2G093945 or GRMZM2G011662 or GRMZM2G103287 or GRMZM2G011662 or GRMZM2G039588 or GRMZM2G119578 or GRMZM2G093945 or GRMZM2G119578 or GRMZM2G103287 or GRMZM2G119578 or GRMZM2G039588 or GRMZM2G093945 or GRMZM2G103287 or GRMZM2G093945 or GRMZM2G039588 or GRMZM2G103287 or GRMZM2G039588

83. alpha-D-glucose 1,6-phosphomutase (rev) (R08639[p]_REV)
   Alpha-Glc-6-P -> D-Glucose 1-Phosphate  (compartment p)
   Genes: GRMZM2G025854

84. alpha-D-glucose 1,6-phosphomutase (fwd) (R08639[p]_FWD)
   D-Glucose 1-Phosphate -> Alpha-Glc-6-P  (compartment p)
   Genes: GRMZM2G025854

85. beta-D-Glucose 6-phosphate ketol-isomerase (fwd) (R03321_mod[p]_FWD)
   Beta-D-Glucose 6-Phosphate -> D-Fructose 6-Phosphate  (compartment p)
   Genes: GRMZM2G036650 or GRMZM2G169326 or GRMZM2G162078 or GRMZM2G169326 or GRMZM2G140614 or GRMZM2G169326 or GRMZM2G412899 or GRMZM2G169326 or GRMZM2G076075 or GRMZM2G169326 or phi1 or GRMZM2G162078 or GRMZM2G140614 or GRMZM2G162078 or GRMZM2G412899 or GRMZM2G162078 or GRMZM2G076075 or GRMZM2G162078 or phi1 or GRMZM2G140614 or GRMZM2G412899 or GRMZM2G140614 or GRMZM2G076075 or GRMZM2G140614 or phi1 or GRMZM2G412899 or GRMZM2G076075 or GRMZM2G412899 or phi1 or GRMZM2G076075 or phi1

86. beta-D-Glucose 6-phosphate ketol-isomerase (rev) (R03321_mod[p]_REV)
   D-Fructose 6-Phosphate -> Beta-D-Glucose 6-Phosphate  (compartment p)
   Genes: GRMZM2G036650 or GRMZM2G169326 or GRMZM2G162078 or GRMZM2G169326 or GRMZM2G140614 or GRMZM2G169326 or GRMZM2G412899 or GRMZM2G169326 or GRMZM2G076075 or GRMZM2G169326 or phi1 or GRMZM2G162078 or GRMZM2G140614 or GRMZM2G162078 or GRMZM2G412899 or GRMZM2G162078 or GRMZM2G076075 or GRMZM2G162078 or phi1 or GRMZM2G140614 or GRMZM2G412899 or GRMZM2G140614 or GRMZM2G076075 or GRMZM2G140614 or phi1 or GRMZM2G412899 or GRMZM2G076075 or GRMZM2G412899 or phi1 or GRMZM2G076075 or phi1

87. 2-phospho-D-glycerate hydro-lyase (phosphoenolpyruvate-forming) (fwd) (R00658[p]_FWD)
   2-Pg -> H2O + Phospho-Enol-Pyruvate  (compartment p)
   Genes: GRMZM2G048371

88. 2-phospho-D-glycerate hydro-lyase (phosphoenolpyruvate-forming) (rev) (R00658[p]_REV)
   H2O + Phospho-Enol-Pyruvate -> 2-Pg  (compartment p)
   Genes: GRMZM2G048371

89. 2-phospho-D-glycerate hydro-lyase (phosphoenolpyruvate-forming) (fwd) (R00658[q]_FWD)
   2-Pg -> H2O + Phospho-Enol-Pyruvate  (q)
   Genes: GRMZM2G048371

90. 2-phospho-D-glycerate hydro-lyase (phosphoenolpyruvate-forming) (rev) (R00658[q]_REV)
   H2O + Phospho-Enol-Pyruvate -> 2-Pg  (q)
   Genes: GRMZM2G048371

91. ethanol NAD+ oxidoreductase (fwd) (R00754[p]_FWD)
   NAD + Ethanol -> H+ + NADH + Acetald  (compartment p)
   Genes: GRMZM2G070279 or GRMZM2G002304 or GRMZM2G070279 or GRMZM2G344911 or GRMZM2G070279 or GRMZM2G445384 or GRMZM2G070279 or GRMZM2G018251 or GRMZM2G070279 or GRMZM2G316789 or GRMZM2G070279 or GRMZM2G374313 or GRMZM2G070279 or GRMZM2G097981 or GRMZM2G070279 or GRMZM2G000586 or GRMZM2G070279 or GRMZM2G403313 or GRMZM2G070279 or GRMZM2G152258 or GRMZM2G070279 or GRMZM2G358051 or GRMZM2G070279 or GRMZM2G135277 or GRMZM2G070279 or GRMZM2G118183 or GRMZM2G070279 or GRMZM2G416110 or GRMZM2G070279 or GRMZM2G099696 or GRMZM2G070279 or GRMZM5G853065 or GRMZM2G070279 or GRMZM2G141256 or GRMZM2G070279 or GRMZM2G053958 or GRMZM2G070279 or GRMZM2G043602 or GRMZM2G070279 or GRMZM2G351023 or GRMZM2G002304 or GRMZM2G344911 or GRMZM2G002304 or GRMZM2G445384 or GRMZM2G002304 or GRMZM2G018251 or GRMZM2G002304 or GRMZM2G316789 or GRMZM2G002304 or GRMZM2G374313 or GRMZM2G002304 or GRMZM2G097981 or GRMZM2G002304 or GRMZM2G000586 or GRMZM2G002304 or GRMZM2G403313 or GRMZM2G002304 or GRMZM2G152258 or GRMZM2G002304 or GRMZM2G358051 or GRMZM2G002304 or GRMZM2G135277 or GRMZM2G002304 or GRMZM2G118183 or GRMZM2G002304 or GRMZM2G416110 or GRMZM2G002304 or GRMZM2G099696 or GRMZM2G002304 or GRMZM5G853065 or GRMZM2G002304 or GRMZM2G141256 or GRMZM2G002304 or GRMZM2G053958 or GRMZM2G002304 or GRMZM2G043602 or GRMZM2G002304 or GRMZM2G351023 or GRMZM2G344911 or GRMZM2G445384 or GRMZM2G344911 or GRMZM2G018251 or GRMZM2G344911 or GRMZM2G316789 or GRMZM2G344911 or GRMZM2G374313 or GRMZM2G344911 or GRMZM2G097981 or GRMZM2G344911 or GRMZM2G000586 or GRMZM2G344911 or GRMZM2G403313 or GRMZM2G344911 or GRMZM2G152258 or GRMZM2G344911 or GRMZM2G358051 or GRMZM2G344911 or GRMZM2G135277 or GRMZM2G344911 or GRMZM2G118183 or GRMZM2G344911 or GRMZM2G416110 or GRMZM2G344911 or GRMZM2G099696 or GRMZM2G344911 or GRMZM5G853065 or GRMZM2G344911 or GRMZM2G141256 or GRMZM2G344911 or GRMZM2G053958 or GRMZM2G344911 or GRMZM2G043602 or GRMZM2G344911 or GRMZM2G351023 or GRMZM2G445384 or GRMZM2G018251 or GRMZM2G445384 or GRMZM2G316789 or GRMZM2G445384 or GRMZM2G374313 or GRMZM2G445384 or GRMZM2G097981 or GRMZM2G445384 or GRMZM2G000586 or GRMZM2G445384 or GRMZM2G403313 or GRMZM2G445384 or GRMZM2G152258 or GRMZM2G445384 or GRMZM2G358051 or GRMZM2G445384 or GRMZM2G135277 or GRMZM2G445384 or GRMZM2G118183 or GRMZM2G445384 or GRMZM2G416110 or GRMZM2G445384 or GRMZM2G099696 or GRMZM2G445384 or GRMZM5G853065 or GRMZM2G445384 or GRMZM2G141256 or GRMZM2G445384 or GRMZM2G053958 or GRMZM2G445384 or GRMZM2G043602 or GRMZM2G445384 or GRMZM2G351023 or GRMZM2G018251 or GRMZM2G316789 or GRMZM2G018251 or GRMZM2G374313 or GRMZM2G018251 or GRMZM2G097981 or GRMZM2G018251 or GRMZM2G000586 or GRMZM2G018251 or GRMZM2G403313 or GRMZM2G018251 or GRMZM2G152258 or GRMZM2G018251 or GRMZM2G358051 or GRMZM2G018251 or GRMZM2G135277 or GRMZM2G018251 or GRMZM2G118183 or GRMZM2G018251 or GRMZM2G416110 or GRMZM2G018251 or GRMZM2G099696 or GRMZM2G018251 or GRMZM5G853065 or GRMZM2G018251 or GRMZM2G141256 or GRMZM2G018251 or GRMZM2G053958 or GRMZM2G018251 or GRMZM2G043602 or GRMZM2G018251 or GRMZM2G351023 or GRMZM2G316789 or GRMZM2G374313 or GRMZM2G316789 or GRMZM2G097981 or GRMZM2G316789 or GRMZM2G000586 or GRMZM2G316789 or GRMZM2G403313 or GRMZM2G316789 or GRMZM2G152258 or GRMZM2G316789 or GRMZM2G358051 or GRMZM2G316789 or GRMZM2G135277 or GRMZM2G316789 or GRMZM2G118183 or GRMZM2G316789 or GRMZM2G416110 or GRMZM2G316789 or GRMZM2G099696 or GRMZM2G316789 or GRMZM5G853065 or GRMZM2G316789 or GRMZM2G141256 or GRMZM2G316789 or GRMZM2G053958 or GRMZM2G316789 or GRMZM2G043602 or GRMZM2G316789 or GRMZM2G351023 or GRMZM2G374313 or GRMZM2G097981 or GRMZM2G374313 or GRMZM2G000586 or GRMZM2G374313 or GRMZM2G403313 or GRMZM2G374313 or GRMZM2G152258 or GRMZM2G374313 or GRMZM2G358051 or GRMZM2G374313 or GRMZM2G135277 or GRMZM2G374313 or GRMZM2G118183 or GRMZM2G374313 or GRMZM2G416110 or GRMZM2G374313 or GRMZM2G099696 or GRMZM2G374313 or GRMZM5G853065 or GRMZM2G374313 or GRMZM2G141256 or GRMZM2G374313 or GRMZM2G053958 or GRMZM2G374313 or GRMZM2G043602 or GRMZM2G374313 or GRMZM2G351023 or GRMZM2G097981 or GRMZM2G000586 or GRMZM2G097981 or GRMZM2G403313 or GRMZM2G097981 or GRMZM2G152258 or GRMZM2G097981 or GRMZM2G358051 or GRMZM2G097981 or GRMZM2G135277 or GRMZM2G097981 or GRMZM2G118183 or GRMZM2G097981 or GRMZM2G416110 or GRMZM2G097981 or GRMZM2G099696 or GRMZM2G097981 or GRMZM5G853065 or GRMZM2G097981 or GRMZM2G141256 or GRMZM2G097981 or GRMZM2G053958 or GRMZM2G097981 or GRMZM2G043602 or GRMZM2G097981 or GRMZM2G351023 or GRMZM2G000586 or GRMZM2G403313 or GRMZM2G000586 or GRMZM2G152258 or GRMZM2G000586 or GRMZM2G358051 or GRMZM2G000586 or GRMZM2G135277 or GRMZM2G000586 or GRMZM2G118183 or GRMZM2G000586 or GRMZM2G416110 or GRMZM2G000586 or GRMZM2G099696 or GRMZM2G000586 or GRMZM5G853065 or GRMZM2G000586 or GRMZM2G141256 or GRMZM2G000586 or GRMZM2G053958 or GRMZM2G000586 or GRMZM2G043602 or GRMZM2G000586 or GRMZM2G351023 or GRMZM2G403313 or GRMZM2G152258 or GRMZM2G403313 or GRMZM2G358051 or GRMZM2G403313 or GRMZM2G135277 or GRMZM2G403313 or GRMZM2G118183 or GRMZM2G403313 or GRMZM2G416110 or GRMZM2G403313 or GRMZM2G099696 or GRMZM2G403313 or GRMZM5G853065 or GRMZM2G403313 or GRMZM2G141256 or GRMZM2G403313 or GRMZM2G053958 or GRMZM2G403313 or GRMZM2G043602 or GRMZM2G403313 or GRMZM2G351023 or GRMZM2G152258 or GRMZM2G358051 or GRMZM2G152258 or GRMZM2G135277 or GRMZM2G152258 or GRMZM2G118183 or GRMZM2G152258 or GRMZM2G416110 or GRMZM2G152258 or GRMZM2G099696 or GRMZM2G152258 or GRMZM5G853065 or GRMZM2G152258 or GRMZM2G141256 or GRMZM2G152258 or GRMZM2G053958 or GRMZM2G152258 or GRMZM2G043602 or GRMZM2G152258 or GRMZM2G351023 or GRMZM2G358051 or GRMZM2G135277 or GRMZM2G358051 or GRMZM2G118183 or GRMZM2G358051 or GRMZM2G416110 or GRMZM2G358051 or GRMZM2G099696 or GRMZM2G358051 or GRMZM5G853065 or GRMZM2G358051 or GRMZM2G141256 or GRMZM2G358051 or GRMZM2G053958 or GRMZM2G358051 or GRMZM2G043602 or GRMZM2G358051 or GRMZM2G351023 or GRMZM2G135277 or GRMZM2G118183 or GRMZM2G135277 or GRMZM2G416110 or GRMZM2G135277 or GRMZM2G099696 or GRMZM2G135277 or GRMZM5G853065 or GRMZM2G135277 or GRMZM2G141256 or GRMZM2G135277 or GRMZM2G053958 or GRMZM2G135277 or GRMZM2G043602 or GRMZM2G135277 or GRMZM2G351023 or GRMZM2G118183 or GRMZM2G416110 or GRMZM2G118183 or GRMZM2G099696 or GRMZM2G118183 or GRMZM5G853065 or GRMZM2G118183 or GRMZM2G141256 or GRMZM2G118183 or GRMZM2G053958 or GRMZM2G118183 or GRMZM2G043602 or GRMZM2G118183 or GRMZM2G351023 or GRMZM2G416110 or GRMZM2G099696 or GRMZM2G416110 or GRMZM5G853065 or GRMZM2G416110 or GRMZM2G141256 or GRMZM2G416110 or GRMZM2G053958 or GRMZM2G416110 or GRMZM2G043602 or GRMZM2G416110 or GRMZM2G351023 or GRMZM2G099696 or GRMZM5G853065 or GRMZM2G099696 or GRMZM2G141256 or GRMZM2G099696 or GRMZM2G053958 or GRMZM2G099696 or GRMZM2G043602 or GRMZM2G099696 or GRMZM2G351023 or GRMZM5G853065 or GRMZM2G141256 or GRMZM5G853065 or GRMZM2G053958 or GRMZM5G853065 or GRMZM2G043602 or GRMZM5G853065 or GRMZM2G351023 or GRMZM2G141256 or GRMZM2G053958 or GRMZM2G141256 or GRMZM2G043602 or GRMZM2G141256 or GRMZM2G351023 or GRMZM2G053958 or GRMZM2G043602 or GRMZM2G053958 or GRMZM2G351023 or GRMZM2G043602 or GRMZM2G351023

92. ethanol NAD+ oxidoreductase (rev) (R00754[p]_REV)
   H+ + NADH + Acetald -> NAD + Ethanol  (compartment p)
   Genes: GRMZM2G070279 or GRMZM2G002304 or GRMZM2G070279 or GRMZM2G344911 or GRMZM2G070279 or GRMZM2G445384 or GRMZM2G070279 or GRMZM2G018251 or GRMZM2G070279 or GRMZM2G316789 or GRMZM2G070279 or GRMZM2G374313 or GRMZM2G070279 or GRMZM2G097981 or GRMZM2G070279 or GRMZM2G000586 or GRMZM2G070279 or GRMZM2G403313 or GRMZM2G070279 or GRMZM2G152258 or GRMZM2G070279 or GRMZM2G358051 or GRMZM2G070279 or GRMZM2G135277 or GRMZM2G070279 or GRMZM2G118183 or GRMZM2G070279 or GRMZM2G416110 or GRMZM2G070279 or GRMZM2G099696 or GRMZM2G070279 or GRMZM5G853065 or GRMZM2G070279 or GRMZM2G141256 or GRMZM2G070279 or GRMZM2G053958 or GRMZM2G070279 or GRMZM2G043602 or GRMZM2G070279 or GRMZM2G351023 or GRMZM2G002304 or GRMZM2G344911 or GRMZM2G002304 or GRMZM2G445384 or GRMZM2G002304 or GRMZM2G018251 or GRMZM2G002304 or GRMZM2G316789 or GRMZM2G002304 or GRMZM2G374313 or GRMZM2G002304 or GRMZM2G097981 or GRMZM2G002304 or GRMZM2G000586 or GRMZM2G002304 or GRMZM2G403313 or GRMZM2G002304 or GRMZM2G152258 or GRMZM2G002304 or GRMZM2G358051 or GRMZM2G002304 or GRMZM2G135277 or GRMZM2G002304 or GRMZM2G118183 or GRMZM2G002304 or GRMZM2G416110 or GRMZM2G002304 or GRMZM2G099696 or GRMZM2G002304 or GRMZM5G853065 or GRMZM2G002304 or GRMZM2G141256 or GRMZM2G002304 or GRMZM2G053958 or GRMZM2G002304 or GRMZM2G043602 or GRMZM2G002304 or GRMZM2G351023 or GRMZM2G344911 or GRMZM2G445384 or GRMZM2G344911 or GRMZM2G018251 or GRMZM2G344911 or GRMZM2G316789 or GRMZM2G344911 or GRMZM2G374313 or GRMZM2G344911 or GRMZM2G097981 or GRMZM2G344911 or GRMZM2G000586 or GRMZM2G344911 or GRMZM2G403313 or GRMZM2G344911 or GRMZM2G152258 or GRMZM2G344911 or GRMZM2G358051 or GRMZM2G344911 or GRMZM2G135277 or GRMZM2G344911 or GRMZM2G118183 or GRMZM2G344911 or GRMZM2G416110 or GRMZM2G344911 or GRMZM2G099696 or GRMZM2G344911 or GRMZM5G853065 or GRMZM2G344911 or GRMZM2G141256 or GRMZM2G344911 or GRMZM2G053958 or GRMZM2G344911 or GRMZM2G043602 or GRMZM2G344911 or GRMZM2G351023 or GRMZM2G445384 or GRMZM2G018251 or GRMZM2G445384 or GRMZM2G316789 or GRMZM2G445384 or GRMZM2G374313 or GRMZM2G445384 or GRMZM2G097981 or GRMZM2G445384 or GRMZM2G000586 or GRMZM2G445384 or GRMZM2G403313 or GRMZM2G445384 or GRMZM2G152258 or GRMZM2G445384 or GRMZM2G358051 or GRMZM2G445384 or GRMZM2G135277 or GRMZM2G445384 or GRMZM2G118183 or GRMZM2G445384 or GRMZM2G416110 or GRMZM2G445384 or GRMZM2G099696 or GRMZM2G445384 or GRMZM5G853065 or GRMZM2G445384 or GRMZM2G141256 or GRMZM2G445384 or GRMZM2G053958 or GRMZM2G445384 or GRMZM2G043602 or GRMZM2G445384 or GRMZM2G351023 or GRMZM2G018251 or GRMZM2G316789 or GRMZM2G018251 or GRMZM2G374313 or GRMZM2G018251 or GRMZM2G097981 or GRMZM2G018251 or GRMZM2G000586 or GRMZM2G018251 or GRMZM2G403313 or GRMZM2G018251 or GRMZM2G152258 or GRMZM2G018251 or GRMZM2G358051 or GRMZM2G018251 or GRMZM2G135277 or GRMZM2G018251 or GRMZM2G118183 or GRMZM2G018251 or GRMZM2G416110 or GRMZM2G018251 or GRMZM2G099696 or GRMZM2G018251 or GRMZM5G853065 or GRMZM2G018251 or GRMZM2G141256 or GRMZM2G018251 or GRMZM2G053958 or GRMZM2G018251 or GRMZM2G043602 or GRMZM2G018251 or GRMZM2G351023 or GRMZM2G316789 or GRMZM2G374313 or GRMZM2G316789 or GRMZM2G097981 or GRMZM2G316789 or GRMZM2G000586 or GRMZM2G316789 or GRMZM2G403313 or GRMZM2G316789 or GRMZM2G152258 or GRMZM2G316789 or GRMZM2G358051 or GRMZM2G316789 or GRMZM2G135277 or GRMZM2G316789 or GRMZM2G118183 or GRMZM2G316789 or GRMZM2G416110 or GRMZM2G316789 or GRMZM2G099696 or GRMZM2G316789 or GRMZM5G853065 or GRMZM2G316789 or GRMZM2G141256 or GRMZM2G316789 or GRMZM2G053958 or GRMZM2G316789 or GRMZM2G043602 or GRMZM2G316789 or GRMZM2G351023 or GRMZM2G374313 or GRMZM2G097981 or GRMZM2G374313 or GRMZM2G000586 or GRMZM2G374313 or GRMZM2G403313 or GRMZM2G374313 or GRMZM2G152258 or GRMZM2G374313 or GRMZM2G358051 or GRMZM2G374313 or GRMZM2G135277 or GRMZM2G374313 or GRMZM2G118183 or GRMZM2G374313 or GRMZM2G416110 or GRMZM2G374313 or GRMZM2G099696 or GRMZM2G374313 or GRMZM5G853065 or GRMZM2G374313 or GRMZM2G141256 or GRMZM2G374313 or GRMZM2G053958 or GRMZM2G374313 or GRMZM2G043602 or GRMZM2G374313 or GRMZM2G351023 or GRMZM2G097981 or GRMZM2G000586 or GRMZM2G097981 or GRMZM2G403313 or GRMZM2G097981 or GRMZM2G152258 or GRMZM2G097981 or GRMZM2G358051 or GRMZM2G097981 or GRMZM2G135277 or GRMZM2G097981 or GRMZM2G118183 or GRMZM2G097981 or GRMZM2G416110 or GRMZM2G097981 or GRMZM2G099696 or GRMZM2G097981 or GRMZM5G853065 or GRMZM2G097981 or GRMZM2G141256 or GRMZM2G097981 or GRMZM2G053958 or GRMZM2G097981 or GRMZM2G043602 or GRMZM2G097981 or GRMZM2G351023 or GRMZM2G000586 or GRMZM2G403313 or GRMZM2G000586 or GRMZM2G152258 or GRMZM2G000586 or GRMZM2G358051 or GRMZM2G000586 or GRMZM2G135277 or GRMZM2G000586 or GRMZM2G118183 or GRMZM2G000586 or GRMZM2G416110 or GRMZM2G000586 or GRMZM2G099696 or GRMZM2G000586 or GRMZM5G853065 or GRMZM2G000586 or GRMZM2G141256 or GRMZM2G000586 or GRMZM2G053958 or GRMZM2G000586 or GRMZM2G043602 or GRMZM2G000586 or GRMZM2G351023 or GRMZM2G403313 or GRMZM2G152258 or GRMZM2G403313 or GRMZM2G358051 or GRMZM2G403313 or GRMZM2G135277 or GRMZM2G403313 or GRMZM2G118183 or GRMZM2G403313 or GRMZM2G416110 or GRMZM2G403313 or GRMZM2G099696 or GRMZM2G403313 or GRMZM5G853065 or GRMZM2G403313 or GRMZM2G141256 or GRMZM2G403313 or GRMZM2G053958 or GRMZM2G403313 or GRMZM2G043602 or GRMZM2G403313 or GRMZM2G351023 or GRMZM2G152258 or GRMZM2G358051 or GRMZM2G152258 or GRMZM2G135277 or GRMZM2G152258 or GRMZM2G118183 or GRMZM2G152258 or GRMZM2G416110 or GRMZM2G152258 or GRMZM2G099696 or GRMZM2G152258 or GRMZM5G853065 or GRMZM2G152258 or GRMZM2G141256 or GRMZM2G152258 or GRMZM2G053958 or GRMZM2G152258 or GRMZM2G043602 or GRMZM2G152258 or GRMZM2G351023 or GRMZM2G358051 or GRMZM2G135277 or GRMZM2G358051 or GRMZM2G118183 or GRMZM2G358051 or GRMZM2G416110 or GRMZM2G358051 or GRMZM2G099696 or GRMZM2G358051 or GRMZM5G853065 or GRMZM2G358051 or GRMZM2G141256 or GRMZM2G358051 or GRMZM2G053958 or GRMZM2G358051 or GRMZM2G043602 or GRMZM2G358051 or GRMZM2G351023 or GRMZM2G135277 or GRMZM2G118183 or GRMZM2G135277 or GRMZM2G416110 or GRMZM2G135277 or GRMZM2G099696 or GRMZM2G135277 or GRMZM5G853065 or GRMZM2G135277 or GRMZM2G141256 or GRMZM2G135277 or GRMZM2G053958 or GRMZM2G135277 or GRMZM2G043602 or GRMZM2G135277 or GRMZM2G351023 or GRMZM2G118183 or GRMZM2G416110 or GRMZM2G118183 or GRMZM2G099696 or GRMZM2G118183 or GRMZM5G853065 or GRMZM2G118183 or GRMZM2G141256 or GRMZM2G118183 or GRMZM2G053958 or GRMZM2G118183 or GRMZM2G043602 or GRMZM2G118183 or GRMZM2G351023 or GRMZM2G416110 or GRMZM2G099696 or GRMZM2G416110 or GRMZM5G853065 or GRMZM2G416110 or GRMZM2G141256 or GRMZM2G416110 or GRMZM2G053958 or GRMZM2G416110 or GRMZM2G043602 or GRMZM2G416110 or GRMZM2G351023 or GRMZM2G099696 or GRMZM5G853065 or GRMZM2G099696 or GRMZM2G141256 or GRMZM2G099696 or GRMZM2G053958 or GRMZM2G099696 or GRMZM2G043602 or GRMZM2G099696 or GRMZM2G351023 or GRMZM5G853065 or GRMZM2G141256 or GRMZM5G853065 or GRMZM2G053958 or GRMZM5G853065 or GRMZM2G043602 or GRMZM5G853065 or GRMZM2G351023 or GRMZM2G141256 or GRMZM2G053958 or GRMZM2G141256 or GRMZM2G043602 or GRMZM2G141256 or GRMZM2G351023 or GRMZM2G053958 or GRMZM2G043602 or GRMZM2G053958 or GRMZM2G351023 or GRMZM2G043602 or GRMZM2G351023

93. ethanol NAD+ oxidoreductase (fwd) (R00754[d]_FWD)
   NAD + Ethanol -> H+ + NADH + Acetald  (d)
   Genes: GRMZM2G070279 or GRMZM2G002304 or GRMZM2G070279 or GRMZM2G344911 or GRMZM2G070279 or GRMZM2G445384 or GRMZM2G070279 or GRMZM2G018251 or GRMZM2G070279 or GRMZM2G316789 or GRMZM2G070279 or GRMZM2G374313 or GRMZM2G070279 or GRMZM2G097981 or GRMZM2G070279 or GRMZM2G000586 or GRMZM2G070279 or GRMZM2G403313 or GRMZM2G070279 or GRMZM2G152258 or GRMZM2G070279 or GRMZM2G358051 or GRMZM2G070279 or GRMZM2G135277 or GRMZM2G070279 or GRMZM2G118183 or GRMZM2G070279 or GRMZM2G416110 or GRMZM2G070279 or GRMZM2G099696 or GRMZM2G070279 or GRMZM5G853065 or GRMZM2G070279 or GRMZM2G141256 or GRMZM2G070279 or GRMZM2G053958 or GRMZM2G070279 or GRMZM2G043602 or GRMZM2G070279 or GRMZM2G351023 or GRMZM2G002304 or GRMZM2G344911 or GRMZM2G002304 or GRMZM2G445384 or GRMZM2G002304 or GRMZM2G018251 or GRMZM2G002304 or GRMZM2G316789 or GRMZM2G002304 or GRMZM2G374313 or GRMZM2G002304 or GRMZM2G097981 or GRMZM2G002304 or GRMZM2G000586 or GRMZM2G002304 or GRMZM2G403313 or GRMZM2G002304 or GRMZM2G152258 or GRMZM2G002304 or GRMZM2G358051 or GRMZM2G002304 or GRMZM2G135277 or GRMZM2G002304 or GRMZM2G118183 or GRMZM2G002304 or GRMZM2G416110 or GRMZM2G002304 or GRMZM2G099696 or GRMZM2G002304 or GRMZM5G853065 or GRMZM2G002304 or GRMZM2G141256 or GRMZM2G002304 or GRMZM2G053958 or GRMZM2G002304 or GRMZM2G043602 or GRMZM2G002304 or GRMZM2G351023 or GRMZM2G344911 or GRMZM2G445384 or GRMZM2G344911 or GRMZM2G018251 or GRMZM2G344911 or GRMZM2G316789 or GRMZM2G344911 or GRMZM2G374313 or GRMZM2G344911 or GRMZM2G097981 or GRMZM2G344911 or GRMZM2G000586 or GRMZM2G344911 or GRMZM2G403313 or GRMZM2G344911 or GRMZM2G152258 or GRMZM2G344911 or GRMZM2G358051 or GRMZM2G344911 or GRMZM2G135277 or GRMZM2G344911 or GRMZM2G118183 or GRMZM2G344911 or GRMZM2G416110 or GRMZM2G344911 or GRMZM2G099696 or GRMZM2G344911 or GRMZM5G853065 or GRMZM2G344911 or GRMZM2G141256 or GRMZM2G344911 or GRMZM2G053958 or GRMZM2G344911 or GRMZM2G043602 or GRMZM2G344911 or GRMZM2G351023 or GRMZM2G445384 or GRMZM2G018251 or GRMZM2G445384 or GRMZM2G316789 or GRMZM2G445384 or GRMZM2G374313 or GRMZM2G445384 or GRMZM2G097981 or GRMZM2G445384 or GRMZM2G000586 or GRMZM2G445384 or GRMZM2G403313 or GRMZM2G445384 or GRMZM2G152258 or GRMZM2G445384 or GRMZM2G358051 or GRMZM2G445384 or GRMZM2G135277 or GRMZM2G445384 or GRMZM2G118183 or GRMZM2G445384 or GRMZM2G416110 or GRMZM2G445384 or GRMZM2G099696 or GRMZM2G445384 or GRMZM5G853065 or GRMZM2G445384 or GRMZM2G141256 or GRMZM2G445384 or GRMZM2G053958 or GRMZM2G445384 or GRMZM2G043602 or GRMZM2G445384 or GRMZM2G351023 or GRMZM2G018251 or GRMZM2G316789 or GRMZM2G018251 or GRMZM2G374313 or GRMZM2G018251 or GRMZM2G097981 or GRMZM2G018251 or GRMZM2G000586 or GRMZM2G018251 or GRMZM2G403313 or GRMZM2G018251 or GRMZM2G152258 or GRMZM2G018251 or GRMZM2G358051 or GRMZM2G018251 or GRMZM2G135277 or GRMZM2G018251 or GRMZM2G118183 or GRMZM2G018251 or GRMZM2G416110 or GRMZM2G018251 or GRMZM2G099696 or GRMZM2G018251 or GRMZM5G853065 or GRMZM2G018251 or GRMZM2G141256 or GRMZM2G018251 or GRMZM2G053958 or GRMZM2G018251 or GRMZM2G043602 or GRMZM2G018251 or GRMZM2G351023 or GRMZM2G316789 or GRMZM2G374313 or GRMZM2G316789 or GRMZM2G097981 or GRMZM2G316789 or GRMZM2G000586 or GRMZM2G316789 or GRMZM2G403313 or GRMZM2G316789 or GRMZM2G152258 or GRMZM2G316789 or GRMZM2G358051 or GRMZM2G316789 or GRMZM2G135277 or GRMZM2G316789 or GRMZM2G118183 or GRMZM2G316789 or GRMZM2G416110 or GRMZM2G316789 or GRMZM2G099696 or GRMZM2G316789 or GRMZM5G853065 or GRMZM2G316789 or GRMZM2G141256 or GRMZM2G316789 or GRMZM2G053958 or GRMZM2G316789 or GRMZM2G043602 or GRMZM2G316789 or GRMZM2G351023 or GRMZM2G374313 or GRMZM2G097981 or GRMZM2G374313 or GRMZM2G000586 or GRMZM2G374313 or GRMZM2G403313 or GRMZM2G374313 or GRMZM2G152258 or GRMZM2G374313 or GRMZM2G358051 or GRMZM2G374313 or GRMZM2G135277 or GRMZM2G374313 or GRMZM2G118183 or GRMZM2G374313 or GRMZM2G416110 or GRMZM2G374313 or GRMZM2G099696 or GRMZM2G374313 or GRMZM5G853065 or GRMZM2G374313 or GRMZM2G141256 or GRMZM2G374313 or GRMZM2G053958 or GRMZM2G374313 or GRMZM2G043602 or GRMZM2G374313 or GRMZM2G351023 or GRMZM2G097981 or GRMZM2G000586 or GRMZM2G097981 or GRMZM2G403313 or GRMZM2G097981 or GRMZM2G152258 or GRMZM2G097981 or GRMZM2G358051 or GRMZM2G097981 or GRMZM2G135277 or GRMZM2G097981 or GRMZM2G118183 or GRMZM2G097981 or GRMZM2G416110 or GRMZM2G097981 or GRMZM2G099696 or GRMZM2G097981 or GRMZM5G853065 or GRMZM2G097981 or GRMZM2G141256 or GRMZM2G097981 or GRMZM2G053958 or GRMZM2G097981 or GRMZM2G043602 or GRMZM2G097981 or GRMZM2G351023 or GRMZM2G000586 or GRMZM2G403313 or GRMZM2G000586 or GRMZM2G152258 or GRMZM2G000586 or GRMZM2G358051 or GRMZM2G000586 or GRMZM2G135277 or GRMZM2G000586 or GRMZM2G118183 or GRMZM2G000586 or GRMZM2G416110 or GRMZM2G000586 or GRMZM2G099696 or GRMZM2G000586 or GRMZM5G853065 or GRMZM2G000586 or GRMZM2G141256 or GRMZM2G000586 or GRMZM2G053958 or GRMZM2G000586 or GRMZM2G043602 or GRMZM2G000586 or GRMZM2G351023 or GRMZM2G403313 or GRMZM2G152258 or GRMZM2G403313 or GRMZM2G358051 or GRMZM2G403313 or GRMZM2G135277 or GRMZM2G403313 or GRMZM2G118183 or GRMZM2G403313 or GRMZM2G416110 or GRMZM2G403313 or GRMZM2G099696 or GRMZM2G403313 or GRMZM5G853065 or GRMZM2G403313 or GRMZM2G141256 or GRMZM2G403313 or GRMZM2G053958 or GRMZM2G403313 or GRMZM2G043602 or GRMZM2G403313 or GRMZM2G351023 or GRMZM2G152258 or GRMZM2G358051 or GRMZM2G152258 or GRMZM2G135277 or GRMZM2G152258 or GRMZM2G118183 or GRMZM2G152258 or GRMZM2G416110 or GRMZM2G152258 or GRMZM2G099696 or GRMZM2G152258 or GRMZM5G853065 or GRMZM2G152258 or GRMZM2G141256 or GRMZM2G152258 or GRMZM2G053958 or GRMZM2G152258 or GRMZM2G043602 or GRMZM2G152258 or GRMZM2G351023 or GRMZM2G358051 or GRMZM2G135277 or GRMZM2G358051 or GRMZM2G118183 or GRMZM2G358051 or GRMZM2G416110 or GRMZM2G358051 or GRMZM2G099696 or GRMZM2G358051 or GRMZM5G853065 or GRMZM2G358051 or GRMZM2G141256 or GRMZM2G358051 or GRMZM2G053958 or GRMZM2G358051 or GRMZM2G043602 or GRMZM2G358051 or GRMZM2G351023 or GRMZM2G135277 or GRMZM2G118183 or GRMZM2G135277 or GRMZM2G416110 or GRMZM2G135277 or GRMZM2G099696 or GRMZM2G135277 or GRMZM5G853065 or GRMZM2G135277 or GRMZM2G141256 or GRMZM2G135277 or GRMZM2G053958 or GRMZM2G135277 or GRMZM2G043602 or GRMZM2G135277 or GRMZM2G351023 or GRMZM2G118183 or GRMZM2G416110 or GRMZM2G118183 or GRMZM2G099696 or GRMZM2G118183 or GRMZM5G853065 or GRMZM2G118183 or GRMZM2G141256 or GRMZM2G118183 or GRMZM2G053958 or GRMZM2G118183 or GRMZM2G043602 or GRMZM2G118183 or GRMZM2G351023 or GRMZM2G416110 or GRMZM2G099696 or GRMZM2G416110 or GRMZM5G853065 or GRMZM2G416110 or GRMZM2G141256 or GRMZM2G416110 or GRMZM2G053958 or GRMZM2G416110 or GRMZM2G043602 or GRMZM2G416110 or GRMZM2G351023 or GRMZM2G099696 or GRMZM5G853065 or GRMZM2G099696 or GRMZM2G141256 or GRMZM2G099696 or GRMZM2G053958 or GRMZM2G099696 or GRMZM2G043602 or GRMZM2G099696 or GRMZM2G351023 or GRMZM5G853065 or GRMZM2G141256 or GRMZM5G853065 or GRMZM2G053958 or GRMZM5G853065 or GRMZM2G043602 or GRMZM5G853065 or GRMZM2G351023 or GRMZM2G141256 or GRMZM2G053958 or GRMZM2G141256 or GRMZM2G043602 or GRMZM2G141256 or GRMZM2G351023 or GRMZM2G053958 or GRMZM2G043602 or GRMZM2G053958 or GRMZM2G351023 or GRMZM2G043602 or GRMZM2G351023